Lactobacillus johnsonii strain UMNLJ113 (Tjmoutinho/Lactobacillus): Tryptophan metabolism
Organism: Lactobacillus johnsonii
3 reactions and 1 gene.
The model file names no subsystems; reactions are grouped by the subsystem or pathway that their identifiers have in BiGG, VMH, KEGG or MetaCyc, so a group may be only a fragment of its pathway.

reaction | equation | compartment | EC | gene rule | PMID
5-Hydroxykynurenamine decarboxy-lyase | CO2 + 5-Hydroxykynurenamine ⇌ H+ + 5-Hydroxykynurenine | cytosol | 4.1.1.28 | 33959_._348_._peg_._370 | -
L-Tryptophan decarboxy-lyase | L-Tryptophan + H+ → CO2 + Tryptamine | cytosol | 4.1.1.105, 4.1.1.28 | 33959_._348_._peg_._370 | -
5-Hydroxy-L-tryptophan decarboxy-lyase | H+ + 5-Hydroxy-L-tryptophan ⇌ CO2 + Serotonin | cytosol | 4.1.1.28 | 33959_._348_._peg_._370 | -